One subsystem of SRR9275493.asm1 (Gibbons-Lab/2021_microbiome_course_data), a genome-scale metabolic model of an organism or community that the file does not name: 13 reactions and 13 genes.
The model file names no subsystems; reactions are grouped by the subsystem or pathway that their identifiers have in BiGG, VMH, KEGG or MetaCyc, so a group may be only a fragment of its pathway.

- Cellobiose + H2O ⇌ 2 D-Glucose in the cytosol. Beta-glucosidase (EC 3.2.1.21, 3.2.1.74), encoded by k141_227_3 or k141_87_5. KEGG R00306, R06104; MetaNetX MNXR96241.
- H2O + Maltose 6'-phosphate ⇌ D-Glucose 6-phosphate + D-Glucose in the cytosol. Maltose 6  phosphate glucosidase (EC 3.2.1.122), no gene assigned. Rhea 20421, 20422; KEGG R00838, R06115; MetaNetX MNXR101336.
- H2O + Sucrose 6-phosphate → Beta-D-fructose + D-Glucose 6-phosphate in the cytosol. FFSD_2, encoded by k141_75_71.
- 4 ADPglucose → 4 ADP + Glycogen 4 units linear glucan + 4 H+ in the cytosol. Glycogen synthase  ADPGlc   4 units, no gene assigned.
- Glycogen 4 units linear glucan → Branching glycogen 4 units in the cytosol. 1 4 alpha glucan branching enzyme  glyg4n   bglyg4n, encoded by k141_187_4.
- Branching glycogen 4 units + 4 Phosphate → 4 D-Glucose 1-phosphate in the cytosol. Glycogen phosphorylase  4 units, encoded by k141_12_2.
- Branching glycogen 4 units → Glycogen 4 units linear glucan in the cytosol. Glycogen debranching enzyme  bglyg4n   glyg4n, encoded by k141_156_15.
- Glycogen 4 units linear glucan + 4 Phosphate → 4 D-Glucose 1-phosphate in the cytosol. Glycogen phosphorylase  4 units, encoded by k141_12_2.
- Branching glycogen 4 units + H2O → Maltotetraose in the cytosol. Isoamylase, encoded by k141_156_15.
- ATP + Maltose ⇌ ADP + H+ + Alpha-maltose 1-phosphate in the cytosol. RXN-12960, encoded by k141_173_11.
- 2 Alpha-maltose 1-phosphate → Glycogen 4 units linear glucan + 2 Phosphate in the cytosol. Maltosyltransferase  4 units specific, encoded by k141_162_31.
- H2O + Maltose → 2 D-Glucose in the cytosol. Alpha glucosidase (EC 3.2.1.20), encoded by k141_112_19 or k141_112_21 or k141_126_27 or k141_75_23. KEGG R00028; MetaNetX MNXR101350.
- Maltose + Phosphate → H2O + Maltose 6'-phosphate in the cytosol. MNXR86162, encoded by k141_214_17.

Subsystem: Starch and sucrose metabolism